Lysine metabolism in an organism or community that the file does not name
Subsystem of 790 (emmaatlls/git_repository_emma), a genome-scale metabolic model of an organism or community that the file does not name. It holds 15 reactions and 17 genes.
The model file names no subsystems; reactions are grouped by the subsystem or pathway that their identifiers have in BiGG, VMH, KEGG or MetaCyc, so a group may be only a fragment of its pathway.

reaction | equation | compartment | EC | gene rule | PMID
DLYSAD: D Amino acid dehydrogenase | FAD + H2O + D-Lysine -> 6-Amino-2-oxohexanoate + FADH2 + Ammonium | cytosol | - | COMOFD_04015 or COMOFD_04489 or COMOFD_05145 or COMOFD_05477 | -
AOXHEXCYCL: PPD2CSPp spontaneous cyclization reaction | 6-Amino-2-oxohexanoate -> Delta1-Piperideine-2-carboxylate + H2O | cytosol | - | none (spontaneous) | -
1PPDCRc: L PipecolateNADP 2 oxidoreductase | Delta1-Piperideine-2-carboxylate + H+ + NADPH -> L-pipecolic acid; piperidine-2-carboxylic acid + NADP+ | cytosol | 1.5.1.1, 1.5.1.21, 1.5.1.25 | COMOFD_02718 | -
LPCOXc: L Pipecolateoxygen 1 6 oxidoreductase | L-pipecolic acid; piperidine-2-carboxylic acid + O2 -> Hydrogen peroxide + H+ + 2,3,4,5-Tetrahydropyridine-2-carboxylate | cytosol | 1.5.3.7 | COMOFD_06246 | -
AADSACYCL: AAPSAS | H2O + H+ + 2,3,4,5-Tetrahydropyridine-2-carboxylate <-> L 2 Aminoadipate 6 semialdehyde | cytosol | 1.2.1.31, 1.4.1.18 | none (spontaneous) | -
AASAD3: L-aminoadipate-semialdehyde dehydrogenase (NADH) | L 2 Aminoadipate 6 semialdehyde + H2O + NAD+ -> L 2 Aminoadipate + 2 H+ + NADH | cytosol | 1.2.1.31 | COMOFD_06245 | -
AATA: 2 aminoadipate transaminase | 2 Oxoadipate + L-Glutamate <-> L 2 Aminoadipate + 2-Oxoglutarate | cytosol | 2.6.1.39 | COMOFD_02874 or COMOFD_04111 | -
APTNAT: 5-aminopentanoate:2-oxoglutarate aminotransferase | 5-Aminopentanoate + 2-Oxoglutarate <-> L-Glutamate + 5-Oxopentanoate | cytosol | 2.6.1.48 | COMOFD_05813 | -
OXPTNDH: Glutarate-semialdehyde:NAD+ oxidoreductase | H2O + NAD+ + 5-Oxopentanoate <-> Glutarate + 2 H+ + NADH | cytosol | 1.2.1.20 | COMOFD_03290 or COMOFD_05812 | -
GLUTARH: Glutarate hydroxylase | 2-Oxoglutarate + Glutarate + O2 -> (S)-2-Hydroxyglutarate + CO2 + Succinate | cytosol | - | - | -
LYSMO: Lysine oxygenase | L-Lysine + O2 -> 5-Aminopentanamide + CO2 + H2O + H+ | cytosol | 1.13.12.2 | COMOFD_05016 | -
APENTAMAH2: 5 aminopentanamide amidohydrolase | 5-Aminopentanamide + H2O + H+ -> 5-Aminopentanoate + Ammonium | cytosol | - | COMOFD_05017 | -
OXOADLR: 2 Oxoadipatelipoamde 2 oxidoreductase decarboxylating and acceptor succinylating | 2 Oxoadipate + H+ + Lipoamide -> S-Glutaryldihydrolipoamide + CO2 | cytosol | 1.2.4.2 | COMOFD_01009 | -
GLCOASYNT: Glutaryl CoAdihydrolipoamide S succinyltransferase | S-Glutaryldihydrolipoamide + CoA <-> Dihydrolipoamide + Glutaryl-CoA mitochondria | cytosol | 2.3.1.61 | COMOFD_01008 | -
GLUTCOADHc: Glutaryl-CoA dehydrogenase (citosol) | FAD + Glutaryl-CoA mitochondria + H+ -> Crotonoyl-CoA + CO2 + FADH2 | cytosol | 1.3.8.6, 1.3.99.7 | COMOFD_05726 | -